n-Phenylalkanoic acid degradation in Kineococcus radiotolerans SRS30216 = ATCC BAA-149
Subsystem of Kineococcus radiotolerans SRS30216 SEED model (ModelSEED/ProjectNotebooks), a genome-scale metabolic model of Kineococcus radiotolerans SRS30216 = ATCC BAA-149. It holds 6 reactions and 2 genes.

1. Palmitate:CoA ligase (AMP-forming) (rxn00947), EC 6.2.1.3
   ATP + CoA + H+ + Palmitate -> PPi + AMP + Palmitoyl-CoA  (cytosol)
   Genes: peg.2040

2. myristoyl-CoA:acetylCoA C-myristoyltransferase (rxn02804), EC 2.3.1.16
   Acetyl-CoA + Myristoyl-CoA <-> CoA + 3-Oxopalmitoyl-CoA  (cytosol)
   Genes: peg.3117

3. Hexanoyl-CoA:acetyl-CoA C-acyltransferase (rxn03248), EC 2.3.1.16
   Acetyl-CoA + Hexanoyl-CoA <-> CoA + 3-Oxooctanoyl-CoA  (cytosol)
   Genes: peg.3117

4. Decanoyl-CoA:acetyl-CoA C-acyltransferase (rxn03243), EC 2.3.1.16
   Acetyl-CoA + Decanoyl-CoA <-> CoA + 3-Oxododecanoyl-CoA  (cytosol)
   Genes: peg.3117

5. Lauroyl-CoA:acetyl-CoA C-acyltransferase (rxn06510), EC 2.3.1.16
   Acetyl-CoA + Lauroyl-CoA <-> CoA + 3-Oxotetradecanoyl-CoA  (cytosol)
   Genes: peg.3117

6. Octanoyl-CoA:acetyl-CoA C-acyltransferase (rxn02680), EC 2.3.1.16
   Acetyl-CoA + Octanoyl-CoA <-> CoA + 3-Oxodecanoyl-CoA  (cytosol)
   Genes: peg.3117